KBase model GCF_001767275.1: Glycerolipid metabolism
Organism: Pediococcus acidilactici
4 reactions and 9 genes.
The model file names no subsystems; reactions are grouped by the subsystem or pathway that their identifiers have in BiGG, VMH, KEGG or MetaCyc, so a group may be only a fragment of its pathway.

1. glycerol:NAD+ 2-oxidoreductase (rxn00762_c0), EC 1.1.1.6
   NAD + Glycerol <=> NADH + H+ + Glycerone  (cytosol)
   Genes: A4V11_RS10175 and A4V11_RS00055 and A4V11_RS00030

2. ATP:glycerol 3-phosphotransferase (rxn00615_c0), EC 2.7.1.30
   ATP + Glycerol <=> ADP + H+ + Glycerol-3-phosphate  (cytosol)
   Genes: A4V11_RS05550 and A4V11_RS08200

3. Glycerol:NAD+ oxidoreductase (rxn00763_c0), EC 1.1.1.-, 1.1.1.1, 1.1.1.21
   NAD + Glycerol <=> NADH + H+ + D-Glyceraldehyde  (cytosol)
   Genes: A4V11_RS00520 and A4V11_RS05070 and A4V11_RS09370

4. propane-1,3-diol:NAD+ 1-oxidoreductase (rxn02235_c0), EC 1.1.1.202
   NAD + 1,3-Propanediol <=> NADH + H+ + 3-Hydroxypropanal  (cytosol)
   Genes: A4V11_RS00505